Vitamins and Cofactor Biosynthesis in an organism or community that the file does not name
Subsystem of iAF692-pyruvate (desmondlun/MOST), a genome-scale metabolic model of an organism or community that the file does not name. It holds 8 reactions.
The model file names no subsystems; reactions are grouped by the subsystem or pathway that their identifiers have in BiGG, VMH, KEGG or MetaCyc, so a group may be only a fragment of its pathway.

reaction | equation | compartment | EC | gene rule | PMID
SHCHCC: sirohydrochlorin cobaltochelatase | Co2+ + dihydrosirohydrochlorin => cobalt-precorrin 2 + 3 H+ | cytosol | 4.99.1.3 | - | -
CPC4MT: precorrin-4 C11-methyltransferase | S-Adenosyl-L-methionine + cobalt-precorrin 4 => S-Adenosyl-L-homocysteine + cobalt-precorrin 5 + H+ | cytosol | 2.1.1.133 | - | -
CPC5MT: precorrin-5 C1-methyltransferase | S-Adenosyl-L-methionine + cobalt-precorrin 5 + H2O => Acetaldehyde + S-Adenosyl-L-homocysteine + cobalt-precorrin 6 + H+ | cytosol | 2.1.1.- | - | -
ADCPS2: adenosylcobinamide-phosphate synthase | adenosyl-cobyric acid + D-1-Aminopropan-2-ol O-phosphate + ATP => Adenosyl cobinamide phosphate + ADP + H+ + Phosphate | cytosol | 6.3.1.10 | - | -
CPC6MT: precorrin-6Y C5 15-methyltransferase decarboxylating | 2 S-Adenosyl-L-methionine + cobalt-dihydro-precorrin 6 => 2 S-Adenosyl-L-homocysteine + CO2 + cobalt-precorrin 8 + H+ | cytosol | 2.1.1.132 | - | -
CPC8MM: precorrin-8X methylmutase | cobalt-precorrin 8 <=> Cobyrinate | cytosol | 5.4.99.60 | - | -
CYRDAS: Cob II yrinate a c-diamide synthase glutamine-hydrolysing | 2 ATP + Cobyrinate + 2 L-Glutamine + H2O => 2 ADP + Cob II yrinate a c diamide + 2 L-Glutamate + H+ + Diphosphate | cytosol | - | - | -
CYRDAR: cob II yrinic acid a c-diamide reductase | 2 Cob II yrinate a c diamide + NADH => 2 Cob I yrinate a c diamide + H+ + NAD+ | cytosol | - | - | -